Nitrogen metabolism in Prevotella multiformis
Subsystem of 282402.5 (emmamglass/ProbioticsAndWomensHealth), a genome-scale metabolic model of Prevotella multiformis. It holds 4 reactions and 10 genes.
The model file names no subsystems; reactions are grouped by the subsystem or pathway that their identifiers have in BiGG, VMH, KEGG or MetaCyc, so a group may be only a fragment of its pathway.
Identifiers like pdn:HMPREF9137_1265 are KEGG genes, often of other species, which seem to stand in for this genome's matching genes.

1. ammonia:ferricytochrome-c oxidoreductase, EC 1.7.2.2
   6 Cytochrome c3+ + 2 H2O + NH3 <=> Nitrite + 6 Cytochrome c2+ + 7 H+  (cytosol)
   Genes: pdn:HMPREF9137_1265 or pdn:HMPREF9137_1264 or adp:NCTC12871_01190 or yep:YE105_C2525

2. ATP:carbamate phosphotransferase, EC 2.7.2.2
   Carbamate + ATP <=> ADP + Carbamoylphosphate  (cytosol)
   Genes: pdn:HMPREF9137_1362 or pdn:HMPREF9137_1361 or haxi:HAALTHF_04080n

3. Hydroxylamine Reductase (Nadh), EC 1.7.1.10, 1.7.99.1
   Hydroxylamine + NADH + 2 H+ => H2O + NAD + NH3  (cytosol)
   Genes: mew:MSWAN_2151 or pje:CRM71_10145

4. reduced ferredoxin:dinitrogen oxidoreductase (ATP-hydrolysing), EC 1.18.6.1
   N2 + 16 H2O + 16 ATP + 8 Reducedferredoxin <=> 16 ADP + 16 Phosphate + 2 NH3 + 6 H+ + 8 Oxidizedferredoxin + H2  (cytosol)
   Genes: cki:Calkr_1798